One subsystem of Path2Models BMID000000141440, a genome-scale metabolic model of Archaeoglobus profundus (strain DSM 5631 / JCM 9629 / NBRC 100127 / Av18): 16 reactions and 35 genes.
The model assigns no subsystems; reactions are grouped by the KEGG pathway of their KEGG reaction, so a group may be only a fragment of its pathway. Arrows are two-way because the pipeline did not curate directions.

1. Acetyl-CoA:acetyl-CoA C-acetyltransferase, EC 2.3.1.16, 2.3.1.9
   CoA + acetoacetyl-CoA(4-) <=> 2 acetyl-CoA(4-)  (intracellular)
   Genes: ARCPR_RS00720 [Arcpr_0145] or ARCPR_RS05445 [Arcpr_1086]

2. pyruvate:ferredoxin 2-oxidoreductase (CoA-acetylating), EC 1.2.7.-, 1.2.7.1
   H(+) + CO(2) + reduced ferredoxin + acetyl-CoA(4-) <=> CoA + oxidized ferredoxin + pyruvate  (intracellular)
   Genes: ARCPR_RS03785 [Arcpr_0761] or ARCPR_RS03790 [Arcpr_0762] or ARCPR_RS03795 [Arcpr_0763] or ARCPR_RS03800 [Arcpr_0764] or ARCPR_RS05300 [Arcpr_1057] or ARCPR_RS05305 [Arcpr_1058] or porA [Arcpr_1059] or ARCPR_RS05315 [Arcpr_1060] or MetaCyc_GJI1_778_MONOMER or MetaCyc_GJI1_779_MONOMER or MetaCyc_GJI1_1093_MONOMER or MetaCyc_GJI1_1092_MONOMER

3. Pyruvate:carbon-dioxide ligase (ADP-forming), EC 6.4.1.1
   pyruvate + ATP + bicarbonate <=> H(+) + oxaloacetate + ADP + phosphate  (intracellular)
   Genes: ARCPR_RS00025 [Arcpr_0005] or ARCPR_RS00180 [Arcpr_0037]

4. (S)-malate:NAD+ oxidoreductase, EC 1.1.1.299, 1.1.1.37, 1.1.1.38
   H(+) + NADH(2-) + oxaloacetate <=> NAD(+) + (S)-malate  (intracellular)
   Genes: ARCPR_RS03105 [Arcpr_0622]

5. (S)-malate hydro-lyase (fumarate-forming), EC 4.2.1.2
   H2O + fumarate(2-) <=> (S)-malate  (intracellular)
   Genes: ARCPR_RS02665 [Arcpr_0531] or ARCPR_RS02670 [Arcpr_0532] or MetaCyc_GJI1_548_MONOMER

6. 5-methyltetrahydrofolate:NAD+ oxidoreductase, EC 1.5.1.20
   H(+) + NADH(2-) + (6R)-5,10-methylenetetrahydrofolate <=> 5-methyltetrahydrofolate(2-) + NAD(+)  (intracellular)

7. acetyl-CoA:oxaloacetate C-acetyltransferase [(pro-S)-carboxymethyl-forming, ADP-phosphorylating], EC 2.3.3.8, 4.1.3.6
   CoA + citrate + ATP <=> acetyl-CoA(4-) + oxaloacetate + ADP + phosphate  (intracellular)
   Genes: ARCPR_RS05630 [Arcpr_1122]

8. Acetate:CoA ligase (AMP-forming), EC 6.2.1.1
   diphosphate(3-) + AMP + acetyl-CoA(4-) <=> CoA + acetate + ATP  (intracellular)
   Genes: acs [Arcpr_0252] or acs [Arcpr_0704] or ARCPR_RS05215 [Arcpr_1040] or MetaCyc_GJI1_259_MONOMER or MetaCyc_GJI1_295_MONOMER or MetaCyc_GJI1_721_MONOMER

9. ATP:pyruvate,water phosphotransferase, EC 2.7.9.2
   H2O + pyruvate + ATP <=> 2 H(+) + AMP + phosphoenolpyruvate + phosphate  (intracellular)
   Genes: ppsA [Arcpr_1456] or MetaCyc_GJI1_1503_MONOMER

10. Succinate:(acceptor) oxidoreductase, EC 1.3.5.1, 1.3.99.1
   H(+) + succinate(2-) + FAD <=> H(+) + FADH2 + fumarate(2-)  (intracellular)
   Genes: ARCPR_RS09180 [Arcpr_1841] or ARCPR_RS09185 [Arcpr_1842] or ARCPR_RS09190 [Arcpr_1843]

11. Formate:tetrahydrofolate ligase (ADP-forming), EC 3.5.4.9, 6.3.4.3
   ATP + formate + (6S)-5,6,7,8-tetrahydrofolate <=> 10-formyltetrahydrofolate(2-) + ADP + phosphate  (intracellular)
   Genes: ARCPR_RS01115 [Arcpr_0224]

12. 5,10-Methenyltetrahydrofolate 5-hydrolase (decyclizing), EC 3.5.4.9, 6.3.4.3
   H2O + (6R)-5,10-methenyltetrahydrofolate <=> H(+) + 10-formyltetrahydrofolate(2-)  (intracellular)

13. citrate hydro-lyase (cis-aconitate-forming), EC 4.2.1.3, 4.2.1.4
   H2O + cis-aconitate(3-) <=> citrate  (intracellular)

14. Isocitrate:NADP+ oxidoreductase (decarboxylating), EC 1.1.1.42
   CO(2) + 2-oxoglutarate + NADPH <=> NADP(+) + isocitrate(3-)  (intracellular)
   Genes: icd [Arcpr_0248]

15. formate:NADP+ oxidoreductase, EC 1.2.1.2, 1.2.1.43
   formate + NADP(+) <=> CO(2) + NADPH  (intracellular)
   Genes: ARCPR_RS03365 [Arcpr_0674] or ARCPR_RS03370 [Arcpr_0675]

16. 5,10-methylenetetrahydrofolate:NADP+ oxidoreductase, EC 1.5.1.5
   (6R)-5,10-methylenetetrahydrofolate + NADP(+) <=> (6R)-5,10-methenyltetrahydrofolate + NADPH  (intracellular)

Genes: ARCPR_RS03785, ARCPR_RS03790, ARCPR_RS03795, ARCPR_RS03800, ARCPR_RS05300, ARCPR_RS05305, porA, ARCPR_RS05315, MetaCyc_GJI1_778_MONOMER, MetaCyc_GJI1_779_MONOMER, MetaCyc_GJI1_1093_MONOMER, MetaCyc_GJI1_1092_MONOMER, acs, ARCPR_RS05215, MetaCyc_GJI1_259_MONOMER, MetaCyc_GJI1_295_MONOMER, MetaCyc_GJI1_721_MONOMER, ARCPR_RS02665, ARCPR_RS02670, MetaCyc_GJI1_548_MONOMER, ARCPR_RS03105, ARCPR_RS00025, ARCPR_RS00180, ARCPR_RS00720, ARCPR_RS05445, icd, ppsA, MetaCyc_GJI1_1503_MONOMER, ARCPR_RS09180, ARCPR_RS09185, ARCPR_RS09190, ARCPR_RS01115, ARCPR_RS05630, ARCPR_RS03365, ARCPR_RS03370

Subsystem: Carbon fixation pathways in prokaryotes